bg11-EX_photon_e:5.41-13_a_sunrise_30Context_Model (extrevaro/e-merlin): Membrane Lipid Metabolism
Organism: an organism or community that the file does not name
5 reactions and 9 genes.
The model file names no subsystems; reactions are grouped by the subsystem or pathway that their identifiers have in BiGG, VMH, KEGG or MetaCyc, so a group may be only a fragment of its pathway.

reaction | equation | compartment | EC | gene rule | PMID
ACACT1r: Acetyl-CoA C-acetyltransferase | 2 Acetyl-CoA -> Acetoacetyl-CoA + CoA | cytosol | 2.3.1.9 | SGL_RS08620 | -
ACCOAC: Acetyl-CoA carboxylase | ATP C10H12N5O13P3 + Acetyl-CoA + Bicarbonate <-> ADP C10H12N5O10P2 + H+ + Malonyl CoA C24H33N7O19P3S + Phosphate | cytosol | 6.4.1.2 | SGL_RS12910 and SGL_RS13735 and SGL_RS13980 and SGL_RS17700 | -
MCOATA: Malonyl-CoA-ACP transacylase | Acyl carrier protein + Malonyl CoA C24H33N7O19P3S <-> Malonyl-[acyl-carrier protein] + CoA | cytosol | 2.3.1.-, 2.3.1.0, 2.3.1.39 | SGL_RS05440 | -
KAS14: Beta-ketoacyl-ACP synthase | H+ + Malonyl-[acyl-carrier protein] + Acetyl-ACP -> Acetoacetyl-ACP + Acyl carrier protein + CO2 | cytosol | 2.3.1.-, 2.3.1.179, 2.3.1.180 | SGL_RS05665 or SGL_RS09325 or SGL_RS09720 | -
KAS15: Beta-ketoacyl-ACP synthase (2) | H+ + Malonyl-[acyl-carrier protein] + Acetyl-CoA -> Acetoacetyl-ACP + CO2 + CoA | cytosol | 2.3.1.180 | SGL_RS05665 or SGL_RS09720 | -

Genes: SGL_RS08620, SGL_RS12910, SGL_RS13735, SGL_RS13980, SGL_RS17700, SGL_RS05665, SGL_RS09325, SGL_RS09720, SGL_RS05440